adenosine nucleotides degradation II in an organism or community that the file does not name
Subsystem of C_comes_ATCC27758 (cumbof/muODE), a genome-scale metabolic model of an organism or community that the file does not name. It holds 11 reactions and 1 gene.

1. Adenosine:phosphate alpha-D-ribosyltransferase (rxn01138_c0), EC 2.4.2.1
   Phosphate + Adenosine ⇌ Ribose 1-phosphate + Adenine  (cytosol)
   Genes: NZ_DS499549_1_29

2. Deoxyadenosine:orthophosphate ribosyltransferase (rxn01859_c0), EC 2.4.2.1
   Phosphate + Deoxyadenosine ⇌ Adenine + deoxyribose-1-phosphate  (cytosol)
   Genes: NZ_DS499549_1_29

3. Deoxyguanosine:orthophosphate ribosyltransferase (rxn01446_c0), EC 2.4.2.1
   Phosphate + Deoxyguanosine ⇌ Guanine + deoxyribose-1-phosphate  (cytosol)
   Genes: NZ_DS499549_1_29

4. guanosine:phosphate alpha-D-ribosyltransferase (rxn01548_c0), EC 2.4.2.1
   Phosphate + Guanosine ⇌ Ribose 1-phosphate + Guanine  (cytosol)
   Genes: NZ_DS499549_1_29

5. inosine:phosphate alpha-D-ribosyltransferase (rxn01358_c0), EC 2.4.2.1
   Phosphate + Inosine ⇌ Ribose 1-phosphate + HYXN  (cytosol)
   Genes: NZ_DS499549_1_29

6. Deoxyinosine:orthophosphate ribosyltransferase (rxn01985_c0), EC 2.4.2.1
   Phosphate + Deoxyinosine ⇌ HYXN + deoxyribose-1-phosphate  (cytosol)
   Genes: NZ_DS499549_1_29

7. deoxyuridine:orthophosphate 2-deoxy-D-ribosyltransferase (rxn01799_c0), EC 2.4.2.3, 2.4.2.2
   Phosphate + Deoxyuridine ⇌ Uracil + deoxyribose-1-phosphate  (cytosol)
   Genes: NZ_DS499549_1_29

8. purine-nucleoside:phosphate ribosyltransferase (rxn01684_c0), EC 2.4.2.1
   Phosphate + Nebularine ⇌ Ribose 1-phosphate + Purine  (cytosol)
   Genes: NZ_DS499549_1_29

9. N-Ribosylnicotinamide:orthophosphate ribosyltransferase (rxn01646_c0), EC 2.4.2.1
   Phosphate + N-Ribosylnicotinamide → H+ + Ribose 1-phosphate + Nicotinamide  (cytosol)
   Genes: NZ_DS499549_1_29

10. Nicotinate D-ribonucleoside:orthophosphate ribosyltransferase (rxn01647_c0), EC 2.4.2.1
   Phosphate + Nicotinate D-ribonucleoside → H+ + Ribose 1-phosphate + Niacin  (cytosol)
   Genes: NZ_DS499549_1_29

11. Xanthosine:orthophosphate ribosyltransferase (rxn01649_c0), EC 2.4.2.1
   Phosphate + Xanthosine → Ribose 1-phosphate + XAN  (cytosol)
   Genes: NZ_DS499549_1_29